# Sulfur cycle - Buchnera aphidicola F009 (Myzus persicae)
KEGG pathway bapf01320
Organism: Buchnera aphidicola F009 (Myzus persicae) (Prokaryotes > Bacteria > Enterobacteria > Buchnera)
The steps and any description are KEGG's general ones. This genome's genes are matched to them by orthology.
Class: Pathway map

[Assimilatory sulfate reduction, sulfate => H2S (module M00176, complete in this genome)]
1. Sulfate => Adenylyl sulfate. ATP + Sulfate <=> Diphosphate + Adenylyl sulfate (R00529, EC 2.7.7.4). Catalysed by sulfate adenylyltransferase subunit 1: cysn (BUMPF009_CDS00176); sulfate adenylyltransferase subunit 2: cysd (BUMPF009_CDS00175).
2. Adenylyl sulfate => 3'-Phosphoadenylyl sulfate. ATP + Adenylyl sulfate <=> ADP + 3'-Phosphoadenylyl sulfate (R00509, EC 2.7.1.25). Catalysed by adenylylsulfate kinase: cysc (BUMPF009_CDS00177).
3. 3'-Phosphoadenylyl sulfate => Sulfite. Thioredoxin + 3'-Phosphoadenylyl sulfate <=> Thioredoxin disulfide + Sulfite + Adenosine 3',5'-bisphosphate (R02021, EC 1.8.4.8). Catalysed by phosphoadenosine phosphosulfate reductase: cysh (BUMPF009_CDS00173).
4. Sulfite => Hydrogen sulfide. Hydrogen sulfide + 3 NADP+ + 3 H2O <=> Sulfite + 3 NADPH + 3 H+ (R00858, EC 1.8.1.2). Catalysed by sulfite reductase (NADPH) flavoprotein alpha-component: cysj (BUMPF009_CDS00171); sulfite reductase (NADPH) hemoprotein beta-component: cysi (BUMPF009_CDS00172).

[Further reactions]
- Hydrogen sulfide => L-Cysteine. O-Acetyl-L-serine + Hydrogen sulfide <=> L-Cysteine + Acetate (R00897, EC 2.5.1.47). Catalysed by cysteine synthase: cysk (BUMPF009_CDS00524).

[Modules complete in this genome]
- Cysteine biosynthesis, serine => cysteine (M00021)
- Assimilatory sulfate reduction, sulfate => H2S (M00176)
